# De Novo Triacylglycerol Biosynthesis TG(20:4(5Z,8Z,11Z,14Z)/18:1(11Z)/22:5(7Z,10Z,13Z,16Z,19Z)) (SMP0024814, PW025689)

Organism: Homo sapiens
Category: Metabolic

## Summary
A triglyceride (TG, triacylglycerol, TAG, or triacylglyceride) is an ester derived from glycerol and three fatty acids. Triglycerides are the main constituents of body fat in humans and other animals, as well as vegetable fat. They are also present in the blood to enable the bidirectional transference of adipose fat and blood glucose from the liver, and are a major component of human skin oils. (Wikipedia) De novo biosynthesis of triglycerides is also known as the phosphatidic acid pathway, and it is mainly associated with the liver and adipose tissue. All membrane-localized enzymes are coloured dark green in the image. First, dihydroxyacetone phosphate (or glycerone phosphate) from glycolysis is used by the cytosolic enzyme glycerol-3-phosphate dehydrogenase [NAD(+)] to synthesize sn-glycerol 3-phosphate. Second, the mitochondrial outer membrane enzyme glycerol-3-phosphate acyltransferase esterifies an acyl-group to the sn-1 position of sn-glycerol 3-phosphate to form 1-acyl-sn-glycerol 3-phosphate (lysophosphatidic acid or LPA). The next three steps are localized to the endoplasmic reticulum membrane. The enzyme 1-acyl-sn-glycerol-3-phosphate acyltransferase converts LPA into phosphatidic acid (1,2-diacyl-sn-glycerol 3-phosphate) by esterifying an acyl-group to the sn-2 position of the glycerol backbone. Next, magnesium-dependent phosphatidate phosphatase catalyzes the conversion of phosphatidic acid into diacylglycerol. Last, the enzyme diacylglycerol O-acyltransferase synthesizes triacylglycerol from diacylglycerol and a fatty acyl-CoA.

## Reactions
1. NADH + Dihydroxyacetone phosphate + Hydrogen Ion => NAD + Glycerol 3-phosphate; catalysed by Glycerol-3-phosphate dehydrogenase [NAD(+)], cytoplasmic (GPD1)
2. Arachidonyl-CoA + Glycerol 3-phosphate => Coenzyme A + LPA(20:4(5Z,8Z,11Z,14Z)/0:0); catalysed by Glycerol-3-phosphate acyltransferase 1, mitochondrial (GPAM)
3. LPA(20:4(5Z,8Z,11Z,14Z)/0:0) + cis-Vaccenoyl-CoA => Coenzyme A + PA(20:4(5Z,8Z,11Z,14Z)/18:1(11Z)); catalysed by 1-acyl-sn-glycerol-3-phosphate acyltransferase alpha (AGPAT1)
4. Water + PA(20:4(5Z,8Z,11Z,14Z)/18:1(11Z)) => Phosphate + DG(20:4(5Z,8Z,11Z,14Z)/18:1(11Z)/0:0); catalysed by Phosphatidate phosphatase LPIN1 (LPIN1)
5. Clupanodonoyl-CoA + DG(20:4(5Z,8Z,11Z,14Z)/18:1(11Z)/0:0) => Coenzyme A + TG(20:4(5Z,8Z,11Z,14Z)/18:1(11Z)/22:5(7Z,10Z,13Z,16Z,19Z)); catalysed by Diacylglycerol O-acyltransferase 1 (DGAT1)

## Linked pathways
Glycolysis via Dihydroxyacetone phosphate

## Proteins
Glycerol-3-phosphate acyltransferase 1, mitochondrial (GPAM, Q9HCL2); Glycerol-3-phosphate dehydrogenase [NAD(+)], cytoplasmic (GPD1, P21695); 1-acyl-sn-glycerol-3-phosphate acyltransferase alpha (AGPAT1, Q99943); Diacylglycerol O-acyltransferase 1 (DGAT1, O75907); Phosphatidate phosphatase LPIN1 (LPIN1, Q14693)

## Metabolites
Arachidonyl-CoA; Clupanodonoyl-CoA; Coenzyme A; DG(20:4(5Z,8Z,11Z,14Z)/18:1(11Z)/0:0); Dihydroxyacetone phosphate; Glycerol 3-phosphate; Hydrogen Ion; LPA(20:4(5Z,8Z,11Z,14Z)/0:0); NAD; NADH; PA(20:4(5Z,8Z,11Z,14Z)/18:1(11Z)); Phosphate; TG(20:4(5Z,8Z,11Z,14Z)/18:1(11Z)/22:5(7Z,10Z,13Z,16Z,19Z)); Water; cis-Vaccenoyl-CoA

## References
PMID 18238778, PMID 21873652, PMID 16214399, PMID 8944226, PMID 24549054, PMID 7772607, PMID 14702039, PMID 17974005